Alanine, aspartate and glutamate metabolism in an organism or community that the file does not name
Subsystem of Model Exported from COBRA Toolbox (emilpaulitz/PCM), a genome-scale metabolic model of an organism or community that the file does not name. It holds 24 reactions and 54 genes.

1. N6-(1,2-dicarboxyethyl)AMP AMP-lyase (fumarate-forming) (R01083), EC 4.3.2.2
   adenylo-succinate => Adenosine 5-monophosphate + Fumarate  (chloroplast)

2. 2-(Nomega-L-arginino)succinate arginine-lyase (fumarate-forming) (R01086), EC 4.3.2.1
   N-(L-Arginino)succinate <=> L-Arginine + 2 H+, proton + Fumarate  (chloroplast)
   Genes: H0E87_004544

3. L-glutamate:NAD+ oxidoreductase (transaminating) (R00093), EC 1.4.1.14
   NADH + alpha-Ketoglutarate, 2-Oxoglutarate + Glutamine + H+, proton => NAD+ + 2 Glutamate  (chloroplast)
   Genes: lcl_JACEGQ020000012.1_prot_KAH8492120.1_1304 or lcl_JACEGQ020000015.1_prot_KAH8487596.1_1406

4. L-alanine:2-oxoglutarate aminotransferase (R00258), EC 2.6.1.2
   alpha-Ketoglutarate, 2-Oxoglutarate + L-Alanine <=> Pyruvate + Glutamate  (chloroplast)
   Genes: lcl_JACEGQ020000010.1_prot_KAH8495334.1_426 or lcl_JACEGQ020000010.1_prot_KAH8495335.1_427

5. Asp aminotransferase (R00400), EC 2.6.1.12
   Oxaloacetate + L-Alanine <=> Pyruvate + Aspartate  (chloroplast)
   Genes: lcl_JACEGQ020000006.1_prot_KAH8503937.1_2 or lcl_JACEGQ020000006.1_prot_KAH8504135.1_200 or lcl_JACEGQ020000006.1_prot_KAH8504344.1_409 or lcl_JACEGQ020000006.1_prot_KAH8504345.1_410 or lcl_JACEGQ020000018.1_prot_KAH8482156.1_804

6. L-Aspartate:2-oxoglutarate aminotransferase (R00355), EC 2.6.1.1
   alpha-Ketoglutarate, 2-Oxoglutarate + Aspartate <=> Glutamate + Oxaloacetate  (chloroplast)
   Genes: H0E87_011543 or H0E87_011697 or lcl_JACEGQ020000006.1_prot_KAH8503937.1_2 or lcl_JACEGQ020000006.1_prot_KAH8504135.1_200

7. 5-phosphoribosylamine:diphosphate phospho-alpha-D-ribosyltransferase (glutamate-amidating) (R01072), EC 2.4.2.14
   Diphosphate, Pyrophosphate + Glutamate + 5-phospho-beta-D-ribosylaminium <=> H2O, water + Glutamine + 5-Phosphoribosyl 1-pyrophosphate  (chloroplast)
   Genes: H0E87_008242 or H0E87_017207 or lcl_JACEGQ020000004.1_prot_KAH8510620.1_794 or lcl_JACEGQ020000009.1_prot_KAH8498184.1_497

8. L-glutamine amidohydrolase (R00256), EC 1.4.7.1, 2.6.1.85, 6.3.4.2, 6.3.5.5
   H2O, water + Glutamine => Ammonia + Glutamate  (chloroplast)
   Genes: H0E87_007055 or H0E87_013493 or H0E87_021630 or H0E87_026248 or H0E87_027285 or lcl_JACEGQ020000006.1_prot_KAH8506711.1_2776 or lcl_JACEGQ020000006.1_prot_KAH8506712.1_2777 or lcl_JACEGQ020000012.1_prot_KAH8492120.1_1304 or lcl_JACEGQ020000015.1_prot_KAH8487596.1_1406 or lcl_JACEGQ020000016.1_prot_KAH8485785.1_1174

9. L-glutamate:NAD+ oxidoreductase (deaminating) (R00243), EC 1.4.1.14, 1.4.1.2, 1.4.1.3
   H2O, water + NAD+ + Glutamate <=> NADH + Ammonia + alpha-Ketoglutarate, 2-Oxoglutarate + H+, proton  (chloroplast)
   Genes: lcl_JACEGQ020000012.1_prot_KAH8492120.1_1304 or lcl_JACEGQ020000015.1_prot_KAH8487596.1_1406
   Note: Imported from aragem model, gpr from Uniprot

10. L-glutamate:NADP+ oxidoreductase (transaminating) (R00114), EC 1.4.1.13
   NADPH + alpha-Ketoglutarate, 2-Oxoglutarate + Glutamine + H+, proton => NADP+ + 2 Glutamate  (chloroplast)
   Genes: lcl_JACEGQ020000012.1_prot_KAH8492120.1_1304 or lcl_JACEGQ020000015.1_prot_KAH8487596.1_1406

11. L-glutamine:D-fructose-6-phosphate isomerase (deaminating); (R00768), EC 2.6.1.16
   Glutamine + D-Fructose 6-phosphate <=> Glutamate + H+, proton + D-Glucosamine 6-phosphate  (chloroplast)
   Genes: Potri.019G054500
   Note: Evidence and GPR from Uniprot or BRENDA

12. 4-aminobutanoate:2-oxoglutarate aminotransferase (R01648), EC 2.6.1.19
   alpha-Ketoglutarate, 2-Oxoglutarate + H+, proton + 4-Aminobutanoate <=> Glutamate + Succinate semialdehyde  (chloroplast)
   Genes: Potri.016G018500 or Potri.006G020900
   Note: Evidence and GPR from Uniprot or BRENDA

13. L-glutamate 1-carboxy-lyase (4-aminobutanoate-forming) (R00261), EC 4.1.1.15
   Glutamate + H+, proton => CO2, carbon dioxide + 4-Aminobutanoate  (chloroplast)
   Genes: Potri.T059300 or Potri.010G100500 or Potri.T059200 or Potri.008G141100 or Potri.004G075300 or Potri.004G075200 or Potri.012G039000
   Note: Evidence and GPR from Uniprot or BRENDA

14. carbon-dioxide:ammonia ligase (ADP-forming,carbamate-phosphorylating) (R00149), EC 6.3.4.16
   H2O, water + 2 Adenosine 5-triphosphate + CO2, carbon dioxide + Ammonia => 2 Adenosine 5-diphosphate + Orthophosphate + 3 H+, proton + Carbamoyl phosphate  (chloroplast)
   Genes: lcl_JACEGQ020000010.1_prot_KAH8495099.1_191 or lcl_JACEGQ020000010.1_prot_KAH8495100.1_192
   Note: Imported from aragem model, gpr from Uniprot

15. aspartate racemase (R00491), EC 5.1.1.13
   Aspartate + H+, proton => D-Aspartate  (chloroplast)
   Genes: Potri.003G061800
   Note: Evidence and GPR from Uniprot or BRENDA

16. carbamoyl-phosphate:L-aspartate carbamoyltransferase (R01397), EC 2.1.3.2
   Aspartate + Carbamoyl phosphate => Orthophosphate + H+, proton + N-Carbamoyl-L-aspartate  (chloroplast)
   Genes: lcl_JACEGQ020000001.1_prot_KAH8519071.1_1038

17. succinate-semialdehyde:NAD+ oxidoreductase (R00713), EC 1.2.1.16, 1.2.1.24
   H2O, water + NAD+ + Succinate semialdehyde => NADH + H+, proton + Succinate  (chloroplast)
   Genes: Potri.016G102000 or Potri.010G174000 or Potri.008G081900
   Note: Evidence and GPR from Uniprot or BRENDA

18. L-Aspartic acid:oxygen oxidoreductase (deaminating) (R00357), EC 1.4.3.16
   H2O, water + O2, oxygen + Aspartate => Ammonia + Hydrogen peroxide + Oxaloacetate  (chloroplast)
   Genes: H0E87_000840

19. (S)-1-pyrroline-5-carboxylate:NAD+ oxidoreductase (R00707), EC 1.2.1.88
   2 H2O, water + NAD+ + (S)-1-pyrroline-5-carboxylate => NADH + Glutamate + H+, proton  (chloroplast)
   Genes: lcl_JACEGQ020000015.1_prot_KAH8487095.1_905

20. L-aspartate:L-glutamine amido-ligase (AMP-forming) (R00578), EC 6.3.5.4
   H2O, water + Adenosine 5-triphosphate + Aspartate + Glutamine => Diphosphate, Pyrophosphate + Adenosine 5-monophosphate + Glutamate + H+, proton + L-Asparagine  (chloroplast)

21. L-asparagine amidohydrolase (R00485), EC 3.5.1.1, 3.5.1.38, 3.5.5.4
   H2O, water + L-Asparagine => Ammonia + Aspartate  (chloroplast)
   Genes: Potri.004G199600 or Potri.006G207700 or Potri.009G161001 or Potri.016G074200 or Potri.002G122900 or Potri.014G080600 or Potri.012G063400 or Potri.014G022900
   Note: Evidence and GPR from Uniprot or BRENDA

22. L-Citrulline:L-aspartate ligase (AMP-forming) (R01954), EC 6.3.4.5
   Adenosine 5-triphosphate + Aspartate + L-Citrulline => Diphosphate, Pyrophosphate + Adenosine 5-monophosphate + N-(L-Arginino)succinate  (chloroplast)
   Genes: H0E87_019959

23. 2-oxoglutaramate amidohydrolase (R00269), EC 3.5.1.111, 3.5.1.3
   H2O, water + 2-Oxoglutaramate => Ammonia + alpha-Ketoglutarate, 2-Oxoglutarate + H+, proton  (chloroplast)
   Genes: H0E87_012006 or lcl_JACEGQ020000006.1_prot_KAH8504596.1_662
   Note: Imported from aragem model, gpr from Uniprot

24. 2-oxosuccinamate amidohydrolase (R00348), EC 3.5.1.3
   H2O, water + 2-Oxosuccinamate => Ammonia + Oxaloacetate + H+, proton  (chloroplast)
   Genes: H0E87_012006 or lcl_JACEGQ020000006.1_prot_KAH8504596.1_662
   Note: Imported from aragem model, gpr from Uniprot